Organism: Bacteroides ovatus SD CMC 3f
Category: Metabolite Pathway / Metabolic
Propagated by homology from SMP0001910

Description
Curcumin is metabolized by being reduced through a NADPH dependent curcumin reductase resulting in a dihydrocurcumin. This compound is then reduced again through a NADPH-dependent dihydrocurcumin reductase resulting in a tetrahydrocurcumin. It is not know yet how this compound enters E.coli

Pathway: Curcumin Degradation (SMP0463199)